One subsystem of gapfilled (petemeng/metagenomics-best-practices), a genome-scale metabolic model of an organism or community that the file does not name: 86 reactions and 123 genes.
The model file names no subsystems; reactions are grouped by the subsystem or pathway that their identifiers have in BiGG, VMH, KEGG or MetaCyc, so a group may be only a fragment of its pathway.

reaction | equation | compartment | EC | gene rule | PMID
L-alanine transport via ABC system | L-Alanine [extracellular space] + ATP [cytosol] + H2O [cytosol] -> ADP [cytosol] + L-Alanine [cytosol] + H+ [cytosol] + Phosphate [cytosol] | several | - | SGB_024__k141_26212_16 or SGB_024__k141_26212_17 or (SGB_024__k141_31494_129 and SGB_024__k141_31494_130 and SGB_024__k141_31494_131 and SGB_024__k141_31494_132 and SGB_024__k141_31494_133) | -
L-arabinose transport via ABC system | L-Arabinose [extracellular space] + ATP [cytosol] + H2O [cytosol] -> ADP [cytosol] + L-Arabinose [cytosol] + H+ [cytosol] + Phosphate [cytosol] | several | 3.6.3.17 | SGB_024__k141_26212_10 and SGB_024__k141_26212_12 | -
L-arabinose transport via proton symport | L-Arabinose [extracellular space] + H+ [extracellular space] -> L-Arabinose [cytosol] + H+ [cytosol] | several | - | SGB_024__k141_38992_22 | -
L-aspartate transport via ABC system | L-Aspartate [extracellular space] + ATP [cytosol] + H2O [cytosol] -> ADP [cytosol] + L-Aspartate [cytosol] + H+ [cytosol] + Phosphate [cytosol] | several | 3.6.3.21 | SGB_024__k141_26212_16 or SGB_024__k141_26212_17 or (SGB_024__k141_26212_16 and SGB_024__k141_26212_17) | -
Biotin ABC transporter | ATP [cytosol] + Biotin [extracellular space] + H2O [cytosol] -> ADP [cytosol] + Biotin [cytosol] + H+ [cytosol] + Phosphate [cytosol] | several | - | SGB_024__k141_31116_16 and SGB_024__k141_38992_36 | -
Oligo-cellulose (6) transport via ABC system | ATP [cytosol] + Cellulose (n=6 repeating units) [extracellular space] + H2O [cytosol] -> ADP [cytosol] + Cellulose (n=6 repeating units) [cytosol] + H+ [cytosol] + Phosphate [cytosol] | several | - | SGB_024__k141_15871_30 and SGB_024__k141_15871_31 and SGB_024__k141_15871_32 and SGB_024__k141_15871_33 | -
Cellobiose transport via ATP transporter | ATP [cytosol] + Cellobiose [extracellular space] + H2O [cytosol] -> ADP [cytosol] + Cellobiose [cytosol] + H+ [cytosol] + Phosphate [cytosol] | several | - | (SGB_024__k141_15871_30 and SGB_024__k141_15871_31 and SGB_024__k141_15871_32 and SGB_024__k141_15871_33) or (SGB_024__k141_27774_32 and SGB_024__k141_27774_33 and SGB_024__k141_27774_34 and SGB_024__k141_27774_35 and SGB_024__k141_27774_36) | -
Oligo-cellulose transport via ABC system | ATP [cytosol] + Cellulose (n=4 repeating units) [extracellular space] + H2O [cytosol] -> ADP [cytosol] + Cellulose (n=4 repeating units) [cytosol] + H+ [cytosol] + Phosphate [cytosol] | several | - | SGB_024__k141_15871_30 and SGB_024__k141_15871_31 and SGB_024__k141_15871_32 and SGB_024__k141_15871_33 | -
Citrate transport in via Ca complex | Calcium [extracellular space] + Citrate [extracellular space] + H+ [extracellular space] -> Calcium [cytosol] + Citrate [cytosol] + H+ [cytosol] | several | - | - | -
L-cysteine transport via ABC system | ATP [cytosol] + L-Cysteine [extracellular space] + H2O [cytosol] -> ADP [cytosol] + L-Cysteine [cytosol] + H+ [cytosol] + Phosphate [cytosol] | several | 3.6.3.21 | SGB_024__k141_26212_16 or SGB_024__k141_26212_17 or SGB_024__k141_31116_16 | -
Major Facilitator(MFS) TCDB:2.A.1.14.6 | Chloride [extracellular space] <-> Chloride [cytosol] | several | - | SGB_024__k141_23055_50 | -
Dodecanoate transport via proton symport | Dodecanoate (n-C12:0) [periplasm] + H+ [periplasm] -> Dodecanoate (n-C12:0) [cytosol] + H+ [cytosol] | several | - | - | -
Dipeptide transport via ABC system  ala asp | Ala L asp L [extracellular space] + ATP [cytosol] + H2O [cytosol] -> ADP [cytosol] + Ala L asp L [cytosol] + H+ [cytosol] + Phosphate [cytosol] | several | - | SGB_024__k141_44623_17 and SGB_024__k141_44623_21 | -
Dipeptide transport via ABC system  gly glu | ATP [cytosol] + Gly glu L [extracellular space] + H2O [cytosol] -> ADP [cytosol] + Gly glu L [cytosol] + H+ [cytosol] + Phosphate [cytosol] | several | - | SGB_024__k141_44623_17 and SGB_024__k141_44623_21 | -
Dipeptide transport via ABC system  met ala | ATP [cytosol] + H2O [cytosol] + Met L ala L C8H16N2O3S [extracellular space] -> ADP [cytosol] + H+ [cytosol] + Met L ala L C8H16N2O3S [cytosol] + Phosphate [cytosol] | several | - | SGB_024__k141_44623_17 and SGB_024__k141_44623_21 | -
Dipeptide transport via ABC system  gly asp | ATP [cytosol] + Gly asp L [extracellular space] + H2O [cytosol] -> ADP [cytosol] + Gly asp L [cytosol] + H+ [cytosol] + Phosphate [cytosol] | several | - | SGB_024__k141_44623_17 and SGB_024__k141_44623_21 | -
Dipeptide transport via ABC system  gly pro L | ATP [cytosol] + Gly pro L C7H12N2O3 [extracellular space] + H2O [cytosol] -> ADP [cytosol] + Gly pro L C7H12N2O3 [cytosol] + H+ [cytosol] + Phosphate [cytosol] | several | - | SGB_024__k141_44623_17 and SGB_024__k141_44623_21 | -
Dipeptide transport via ABC system  cgly | ATP [cytosol] + Cys Gly [extracellular space] + H2O [cytosol] -> ADP [cytosol] + Cys Gly [cytosol] + H+ [cytosol] + Phosphate [cytosol] | several | - | SGB_024__k141_44623_17 and SGB_024__k141_44623_21 | -
Dipeptide transport via ABC system  ala glu | Ala L glu L [extracellular space] + ATP [cytosol] + H2O [cytosol] -> ADP [cytosol] + Ala L glu L [cytosol] + H+ [cytosol] + Phosphate [cytosol] | several | - | SGB_024__k141_44623_17 and SGB_024__k141_44623_21 | -
Dipeptide transport via ABC system  gly asn | ATP [cytosol] + Gly asn L [extracellular space] + H2O [cytosol] -> ADP [cytosol] + Gly asn L [cytosol] + H+ [cytosol] + Phosphate [cytosol] | several | - | SGB_024__k141_44623_17 and SGB_024__k141_44623_21 | -
Iron (II) transport via ABC system | ATP [cytosol] + Fe2+ [extracellular space] + H2O [cytosol] -> ADP [cytosol] + Fe2+ [cytosol] + H+ [cytosol] + Phosphate [cytosol] | several | - | SGB_024__k141_27774_12 or SGB_024__k141_27774_13 | -
Iron (III) transport via ABC system | ATP [cytosol] + Iron (Fe3+) [extracellular space] + H2O [cytosol] -> ADP [cytosol] + Iron (Fe3+) [cytosol] + H+ [cytosol] + Phosphate [cytosol] | several | 3.6.3.30 | SGB_024__k141_34646_10 or SGB_024__k141_41027_2 or SGB_024__k141_55716_17 or (SGB_024__k141_48847_39 and SGB_024__k141_48847_40 and SGB_024__k141_48847_41) or (SGB_024__k141_55716_12 and SGB_024__k141_55716_13 and SGB_024__k141_55716_14) | -
Galactomannan transport via ABC system | ATP [cytosol] + Galactomannan(n=4 repeat units mannose, alpha-1,4 man) [extracellular space] + H2O [cytosol] -> ADP [cytosol] + Galactomannan(n=4 repeat units mannose, alpha-1,4 man) [cytosol] + H+ [cytosol] + Phosphate [cytosol] | several | - | SGB_024__k141_31494_140 and SGB_024__k141_44623_20 | -
Galactomannan transport via ABC system | ATP [cytosol] + Galactomannan(n=6 repeat units mannose, alpha-1,4 man) [extracellular space] + H2O [cytosol] -> ADP [cytosol] + Galactomannan(n=6 repeat units mannose, alpha-1,4 man) [cytosol] + H+ [cytosol] + Phosphate [cytosol] | several | - | SGB_024__k141_31494_140 and SGB_024__k141_44623_20 | -
D-galactose transport via ABC system | ATP [cytosol] + D-Galactose [extracellular space] + H2O [cytosol] -> ADP [cytosol] + D-Galactose [cytosol] + H+ [cytosol] + Phosphate [cytosol] | several | 3.6.3.17 | SGB_024__k141_15871_13 and SGB_024__k141_15871_14 and SGB_024__k141_15871_15 | -
Galactose transport via PTS | D-Galactose [extracellular space] + Phosphoenolpyruvate [cytosol] <-> D-Galactose 6-phosphate [cytosol] + Pyruvate [cytosol] | several | - | - | -
Glucomannan transport via ABC system | ATP [cytosol] + Glucomannan (n=4 repeat units, glc beta-1,4 man) [extracellular space] + H2O [cytosol] -> ADP [cytosol] + Glucomannan (n=4 repeat units, glc beta-1,4 man) [cytosol] + H+ [cytosol] + Phosphate [cytosol] | several | - | SGB_024__k141_31494_140 and SGB_024__k141_44623_20 | -
Glucomannan transport via ABC system | ATP [cytosol] + Glucomannan (n=6 repeat units, glc beta-1,4 man) [extracellular space] + H2O [cytosol] -> ADP [cytosol] + Glucomannan (n=6 repeat units, glc beta-1,4 man) [cytosol] + H+ [cytosol] + Phosphate [cytosol] | several | - | SGB_024__k141_31494_140 and SGB_024__k141_44623_20 | -
D-glucose transport via ABC system | ATP [cytosol] + D-Glucose [extracellular space] + H2O [cytosol] -> ADP [cytosol] + D-Glucose [cytosol] + H+ [cytosol] + Phosphate [cytosol] | several | 3.6.3.17 | SGB_024__k141_7310_17 or (SGB_024__k141_15871_13 and SGB_024__k141_15871_14 and SGB_024__k141_15871_15) or (SGB_024__k141_26212_10 and SGB_024__k141_26212_12 and SGB_024__k141_34646_10) or (SGB_024__k141_34646_10 and SGB_024__k141_38992_11 and SGB_024__k141_38992_12 and SGB_024__k141_38992_13) | -
L-glutamine transport via ABC system | ATP [cytosol] + L-Glutamine [extracellular space] + H2O [cytosol] -> ADP [cytosol] + L-Glutamine [cytosol] + H+ [cytosol] + Phosphate [cytosol] | several | 3.6.3.21 | SGB_024__k141_26212_16 or SGB_024__k141_26212_17 or SGB_024__k141_54566_66 | -
Glucan transport via ATP transporter | ATP [cytosol] + Beta-1,3/1,4-glucan (Barley, n=6, Glc beta1->3,4 Glc) [extracellular space] + H2O [cytosol] -> ADP [cytosol] + Beta-1,3/1,4-glucan (Barley, n=6, Glc beta1->3,4 Glc) [cytosol] + H+ [cytosol] + Phosphate [cytosol] | several | - | - | -
Glucan transport via ATP transporter | ATP [cytosol] + Beta-1,3/1,4-glucan (Barley, n=4, Glc beta1->3,4 Glc) [extracellular space] + H2O [cytosol] -> ADP [cytosol] + Beta-1,3/1,4-glucan (Barley, n=4, Glc beta1->3,4 Glc) [cytosol] + H+ [cytosol] + Phosphate [cytosol] | several | - | - | -
L-glutamate transport via ABC system | ATP [cytosol] + L-Glutamate [extracellular space] + H2O [cytosol] -> ADP [cytosol] + L-Glutamate [cytosol] + H+ [cytosol] + Phosphate [cytosol] | several | 3.6.3.21 | SGB_024__k141_26212_16 or SGB_024__k141_26212_17 or (SGB_024__k141_26212_16 and SGB_024__k141_26212_17) | -
Sn-Glycerol 3-phosphate transport via ABC system | ATP [cytosol] + Glycerol 3-phosphate [extracellular space] + H2O [cytosol] -> ADP [cytosol] + Glycerol 3-phosphate [cytosol] + H+ [cytosol] + Phosphate [cytosol] | several | 3.6.3.20 | SGB_024__k141_26212_13 and SGB_024__k141_31494_24 | -
Glutathione transport | ATP [cytosol] + Reduced glutathione [extracellular space] + H2O [cytosol] -> ADP [cytosol] + Reduced glutathione [cytosol] + H+ [cytosol] + Phosphate [cytosol] | several | - | SGB_024__k141_26212_17 or SGB_024__k141_31116_16 | -
H2s transport (diffusion) | Hydrogen sulfide [cytosol] <-> Hydrogen sulfide [extracellular space] | several | - | none (spontaneous) | -
Bicarbonate transport via ABC | ATP [cytosol] + H2O [cytosol] + Bicarbonate [extracellular space] -> ADP [cytosol] + H+ [cytosol] + Bicarbonate [cytosol] + Phosphate [cytosol] | several | - | SGB_024__k141_55716_25 and SGB_024__k141_55716_26 and SGB_024__k141_55716_27 | -
L-histidine transport via ABC system | ATP [cytosol] + H2O [cytosol] + L-Histidine [extracellular space] -> ADP [cytosol] + H+ [cytosol] + L-Histidine [cytosol] + Phosphate [cytosol] | several | 3.6.3.21 | SGB_024__k141_26212_16 or SGB_024__k141_26212_17 | -
L-isoleucine transport via ABC system | ATP [cytosol] + H2O [cytosol] + L-Isoleucine [extracellular space] -> ADP [cytosol] + H+ [cytosol] + L-Isoleucine [cytosol] + Phosphate [cytosol] | several | - | SGB_024__k141_26212_16 or SGB_024__k141_26212_17 or (SGB_024__k141_31494_129 and SGB_024__k141_31494_130 and SGB_024__k141_31494_131 and SGB_024__k141_31494_132 and SGB_024__k141_31494_133) | -
Inositol transport in via ABC transport | ATP [cytosol] + H2O [cytosol] + Myo-Inositol [extracellular space] -> ADP [cytosol] + H+ [cytosol] + Myo-Inositol [cytosol] + Phosphate [cytosol] | several | - | SGB_024__k141_34646_17 and SGB_024__k141_34646_18 | -
Potassium transport via uniport (facilitated diffusion) | Potassium [extracellular space] <-> Potassium [cytosol] | several | - | SGB_024__k141_31494_84 or (SGB_024__k141_31494_85 and SGB_024__k141_31494_86) | -
Lactose transport via ABC system (import) | ATP [cytosol] + H2O [cytosol] + Lactose [extracellular space] -> ADP [cytosol] + H+ [cytosol] + Lactose [cytosol] + Phosphate [cytosol] | several | - | SGB_024__k141_7310_17 or (SGB_024__k141_41027_47 and SGB_024__k141_41027_48) or (SGB_024__k141_15871_2 and SGB_024__k141_15871_4 and SGB_024__k141_15871_5 and SGB_024__k141_15871_6 and SGB_024__k141_15871_7) | -
L-leucine transport via ABC system | ATP [cytosol] + H2O [cytosol] + L-Leucine [extracellular space] -> ADP [cytosol] + H+ [cytosol] + L-Leucine [cytosol] + Phosphate [cytosol] | several | - | SGB_024__k141_26212_16 or SGB_024__k141_26212_17 or (SGB_024__k141_31494_129 and SGB_024__k141_31494_130 and SGB_024__k141_31494_131 and SGB_024__k141_31494_132 and SGB_024__k141_31494_133) | -
Laminoribiose transport via ABC-transporter | ATP [cytosol] + H2O [cytosol] + Laminaribiose [extracellular space] -> ADP [cytosol] + H+ [cytosol] + Laminaribiose [cytosol] + Phosphate [cytosol] | several | - | (SGB_024__k141_15871_13 and SGB_024__k141_15871_14 and SGB_024__k141_15871_15) or (SGB_024__k141_27774_32 and SGB_024__k141_27774_33 and SGB_024__k141_27774_34 and SGB_024__k141_27774_35 and SGB_024__k141_27774_36) | -
Maltotriose transport via ABC system | ATP [cytosol] + H2O [cytosol] + Maltotriose [extracellular space] -> ADP [cytosol] + H+ [cytosol] + Maltotriose [cytosol] + Phosphate [cytosol] | several | 3.6.3 | SGB_024__k141_9049_6 or (SGB_024__k141_57264_3 and SGB_024__k141_57264_5) or (SGB_024__k141_15871_13 and SGB_024__k141_15871_14 and SGB_024__k141_15871_15) | -
Maltose transport via ABC system | ATP [cytosol] + H2O [cytosol] + Maltose [extracellular space] -> ADP [cytosol] + H+ [cytosol] + Maltose [cytosol] + Phosphate [cytosol] | several | 3.6.3.19 | SGB_024__k141_7310_16 or SGB_024__k141_7310_17 or SGB_024__k141_9049_6 or (SGB_024__k141_57264_3 and SGB_024__k141_57264_5) or (SGB_024__k141_15871_10 and SGB_024__k141_15871_8 and SGB_024__k141_7310_17) or (SGB_024__k141_15871_13 and SGB_024__k141_15871_14 and SGB_024__k141_15871_15) or (SGB_024__k141_26212_10 and SGB_024__k141_26212_12 and SGB_024__k141_34646_10) or (SGB_024__k141_34646_10 and SGB_024__k141_38992_11 and SGB_024__k141_38992_12 and SGB_024__k141_38992_13) | -
Mannobiose transport via ABC transporter | ATP [cytosol] + H2O [cytosol] + Mannobiose (beta-1,4) [extracellular space] -> ADP [cytosol] + H+ [cytosol] + Mannobiose (beta-1,4) [cytosol] + Phosphate [cytosol] | several | - | (SGB_024__k141_15871_30 and SGB_024__k141_15871_31 and SGB_024__k141_15871_32 and SGB_024__k141_15871_33) or (SGB_024__k141_15871_30 and SGB_024__k141_15871_31 and SGB_024__k141_15871_32 and SGB_024__k141_15871_33 and SGB_024__k141_15871_34) | -
Mannotriose transport via ABC transporter | ATP [cytosol] + H2O [cytosol] + Mannotriose (beta-1,4) [extracellular space] -> ADP [cytosol] + H+ [cytosol] + Mannotriose (beta-1,4) [cytosol] + Phosphate [cytosol] | several | - | SGB_024__k141_15871_30 and SGB_024__k141_15871_31 and SGB_024__k141_15871_32 and SGB_024__k141_15871_33 | -
Mannotetraose transport via ABC transporter | ATP [cytosol] + H2O [cytosol] + Mannotetraose [extracellular space] -> ADP [cytosol] + H+ [cytosol] + Mannotetraose [cytosol] + Phosphate [cytosol] | several | - | SGB_024__k141_15871_30 and SGB_024__k141_15871_31 and SGB_024__k141_15871_32 and SGB_024__k141_15871_33 | -
Melibiose transport via ABC system (import) | ATP [cytosol] + H2O [cytosol] + Melibiose [extracellular space] -> ADP [cytosol] + H+ [cytosol] + Melibiose [cytosol] + Phosphate [cytosol] | several | - | SGB_024__k141_15871_13 and SGB_024__k141_15871_14 and SGB_024__k141_15871_15 | -
D-methionine transport via ABC system | ATP [cytosol] + H2O [cytosol] + D-Methionine [extracellular space] -> ADP [cytosol] + H+ [cytosol] + D-Methionine [cytosol] + Phosphate [cytosol] | several | - | SGB_024__k141_31116_16 | -
L-methionine transport via ABC system | ATP [cytosol] + H2O [cytosol] + L-Methionine [extracellular space] -> ADP [cytosol] + H+ [cytosol] + L-Methionine [cytosol] + Phosphate [cytosol] | several | - | SGB_024__k141_26212_16 or SGB_024__k141_26212_17 | -
Magnesium transport in/out via permease (no H+) | Magnesium [cytosol] <-> Magnesium [extracellular space] | several | - | SGB_024__k141_23055_50 or SGB_024__k141_31494_151 or SGB_024__k141_41027_114 or SGB_024__k141_8671_20 | -
Manganese transport via ABC system | ATP [cytosol] + H2O [cytosol] + Manganese [extracellular space] -> ADP [cytosol] + H+ [cytosol] + Manganese [cytosol] + Phosphate [cytosol] | several | 3.6.3.35 | SGB_024__k141_21196_2 | -
Sodium proton antiporter (H:NA is 2) | 2 H+ [extracellular space] + Sodium [cytosol] -> 2 H+ [cytosol] + Sodium [extracellular space] | several | - | (SGB_024__k141_15871_16 and SGB_024__k141_15871_21) or (SGB_024__k141_15871_17 and SGB_024__k141_31494_107) | -
Phosphate transport via ABC system | ATP [cytosol] + H2O [cytosol] + Phosphate [extracellular space] -> ADP [cytosol] + H+ [cytosol] + 2 Phosphate [cytosol] | several | 3.6.3.27 | SGB_024__k141_41027_63 or SGB_024__k141_55716_17 or (SGB_024__k141_15871_69 and SGB_024__k141_15871_70 and SGB_024__k141_15871_71 and SGB_024__k141_15871_72) | -
Inorganic diphosphatase (sodium translocation) | H2O [cytosol] + Sodium [cytosol] + Diphosphate [cytosol] -> H+ [cytosol] + Sodium [extracellular space] + 2 Phosphate [cytosol] | several | - | SGB_024__k141_24255_6 | -
Diphosphate transport in via ABC system | ATP [cytosol] + H2O [cytosol] + Diphosphate [extracellular space] -> ADP [cytosol] + H+ [cytosol] + Phosphate [cytosol] + Diphosphate [cytosol] | several | - | SGB_024__k141_41027_63 | -
L-proline transport via ABC system | ATP [cytosol] + H2O [cytosol] + L-Proline [extracellular space] -> ADP [cytosol] + H+ [cytosol] + Phosphate [cytosol] + L-Proline [cytosol] | several | - | SGB_024__k141_26212_16 or SGB_024__k141_26212_17 or SGB_024__k141_41027_2 | -
Putrescine transport via ABC system | ATP [cytosol] + H2O [cytosol] + Putrescine [extracellular space] -> ADP [cytosol] + H+ [cytosol] + Phosphate [cytosol] + Putrescine [cytosol] | several | 3.6.3.31 | SGB_024__k141_34646_10 or (SGB_024__k141_34646_10 and SGB_024__k141_34646_12) or (SGB_024__k141_23055_26 and SGB_024__k141_23055_27 and SGB_024__k141_23055_28 and SGB_024__k141_23055_29) | -
Riboflavin transport in via proton symport | H+ [extracellular space] + Riboflavin C17H20N4O6 [extracellular space] -> H+ [cytosol] + Riboflavin C17H20N4O6 [cytosol] | several | - | SGB_024__k141_38992_267 or (SGB_024__k141_31116_16 and SGB_024__k141_38992_267 and SGB_024__k141_38992_36) | -
L-rhamnose transport (ATP-dependent) | ATP [cytosol] + H2O [cytosol] + L-Rhamnose [extracellular space] -> ADP [cytosol] + H+ [cytosol] + Phosphate [cytosol] + L-Rhamnose [cytosol] | several | - | SGB_024__k141_31494_63 and SGB_024__k141_44623_19 and SGB_024__k141_44623_20 | -
Spermidine transport via ABC system | ATP [cytosol] + H2O [cytosol] + Spermidine [extracellular space] -> ADP [cytosol] + H+ [cytosol] + Phosphate [cytosol] + Spermidine [cytosol] | several | 3.6.3.31 | SGB_024__k141_34646_10 or (SGB_024__k141_34646_10 and SGB_024__k141_34646_12) or (SGB_024__k141_23055_26 and SGB_024__k141_23055_27 and SGB_024__k141_23055_28 and SGB_024__k141_23055_29) | -
Sulfate transport via ABC system | ATP [cytosol] + H2O [cytosol] + Sulfate [extracellular space] -> ADP [cytosol] + H+ [cytosol] + Phosphate [cytosol] + Sulfate [cytosol] | several | 3.6.3.25 | SGB_024__k141_31116_16 | -
Trehalose  transport via ABC system | ATP [cytosol] + H2O [cytosol] + Trehalose [extracellular space] -> ADP [cytosol] + H+ [cytosol] + Phosphate [cytosol] + Trehalose [cytosol] | several | - | (SGB_024__k141_57264_3 and SGB_024__k141_57264_5) or (SGB_024__k141_34646_10 and SGB_024__k141_38992_11 and SGB_024__k141_38992_12) | -
Thiosulfate permease | H+ [extracellular space] + Thiosulfate [extracellular space] -> H+ [cytosol] + Thiosulfate [cytosol] | several | - | SGB_024__k141_8199_35 | -
L-valine transport via ABC system | ATP [cytosol] + H2O [cytosol] + L-Valine [extracellular space] -> ADP [cytosol] + H+ [cytosol] + Phosphate [cytosol] + L-Valine [cytosol] | several | - | SGB_024__k141_26212_16 or SGB_024__k141_26212_17 or (SGB_024__k141_31494_129 and SGB_024__k141_31494_130 and SGB_024__k141_31494_131 and SGB_024__k141_31494_132 and SGB_024__k141_31494_133) | -
Xylotriose ABC transport | ATP [cytosol] + H2O [cytosol] + Xylotriose [extracellular space] -> ADP [cytosol] + H+ [cytosol] + Phosphate [cytosol] + Xylotriose [cytosol] | several | - | SGB_024__k141_48847_45 and SGB_024__k141_48847_46 and SGB_024__k141_48847_47 and SGB_024__k141_48847_48 and SGB_024__k141_48847_49 | -
Oligo-xylan ABC transport | ATP [cytosol] + H2O [cytosol] + Xylan (4 backbone units, 1 glcur side chain) [extracellular space] -> ADP [cytosol] + H+ [cytosol] + Phosphate [cytosol] + Xylan (4 backbone units, 1 glcur side chain) [cytosol] | several | - | (SGB_024__k141_27774_3 and SGB_024__k141_27774_4 and SGB_024__k141_27774_5 and SGB_024__k141_27774_6 and SGB_024__k141_27774_7) or (SGB_024__k141_48847_45 and SGB_024__k141_48847_46 and SGB_024__k141_48847_47 and SGB_024__k141_48847_48 and SGB_024__k141_48847_49) | -
Xylobiose ABC transport | ATP [cytosol] + H2O [cytosol] + Xylobiose [extracellular space] -> ADP [cytosol] + H+ [cytosol] + Phosphate [cytosol] + Xylobiose [cytosol] | several | - | SGB_024__k141_48847_45 and SGB_024__k141_48847_46 and SGB_024__k141_48847_47 and SGB_024__k141_48847_48 and SGB_024__k141_48847_49 | -
D-xylose transport via ABC system | ATP [cytosol] + H2O [cytosol] + D-Xylose [extracellular space] -> ADP [cytosol] + H+ [cytosol] + Phosphate [cytosol] + D-Xylose [cytosol] | several | - | (SGB_024__k141_48847_4 and SGB_024__k141_48847_5 and SGB_024__k141_48847_7) or (SGB_024__k141_27774_3 and SGB_024__k141_27774_4 and SGB_024__k141_27774_5 and SGB_024__k141_27774_6 and SGB_024__k141_27774_7) or (SGB_024__k141_48847_45 and SGB_024__k141_48847_46 and SGB_024__k141_48847_47 and SGB_024__k141_48847_48 and SGB_024__k141_48847_49) | -
D-xylose transport in via proton symport | H+ [extracellular space] + D-Xylose [extracellular space] -> H+ [cytosol] + D-Xylose [cytosol] | several | - | SGB_024__k141_38992_22 | -
Zinc transport via ABC system | ATP [cytosol] + H2O [cytosol] + Zinc [extracellular space] -> ADP [cytosol] + H+ [cytosol] + Phosphate [cytosol] + Zinc [cytosol] | several | 3.6.3.5 | SGB_024__k141_24255_55 and SGB_024__k141_24255_56 and SGB_024__k141_24255_57 | -
Acetoin transport via ABC system | R Acetoin [extracellular space] + ATP [cytosol] + H2O [cytosol] -> R Acetoin [cytosol] + ADP [cytosol] + H+ [cytosol] + Phosphate [cytosol] | several | - | SGB_024__k141_52564_2 or (SGB_024__k141_31494_27 and SGB_024__k141_54566_66) | -
Acetoin efflux  via ABC system | R Acetoin [cytosol] + ATP [cytosol] + H2O [cytosol] -> R Acetoin [extracellular space] + ADP [cytosol] + H+ [cytosol] + Phosphate [cytosol] | several | - | SGB_024__k141_31494_27 and SGB_024__k141_54566_66 | -
Choline transport via ABC system | ATP [cytosol] + Choline [extracellular space] + H2O [cytosol] -> ADP [cytosol] + Choline [cytosol] + H+ [cytosol] + Phosphate [cytosol] | several | - | SGB_024__k141_23055_50 or SGB_024__k141_41027_2 or SGB_024__k141_55716_17 | -
T00114b | ATP [cytosol] + Choline [cytosol] + H2O [cytosol] -> ADP [cytosol] + Choline [extracellular space] + H+ [cytosol] + Phosphate [cytosol] | several | - | - | -
Cobalt (Co+2) transport via diffusion (extracellular to cytoplasm) | Co2+ [cytosol] <-> Co2+ [extracellular space] | several | - | SGB_024__k141_41027_114 | -
Cobalt transport via ABC system | ATP [cytosol] + Co2+ [extracellular space] + H2O [cytosol] -> ADP [cytosol] + Co2+ [cytosol] + H+ [cytosol] + Phosphate [cytosol] | several | - | SGB_024__k141_31116_16 or SGB_024__k141_55716_45 or (SGB_024__k141_31116_16 and SGB_024__k141_38992_36 and SGB_024__k141_55716_45) | -
Copper transport via ABC system | ATP [cytosol] + Copper [extracellular space] + H2O [cytosol] -> ADP [cytosol] + Copper [cytosol] + H+ [cytosol] + Phosphate [cytosol] | several | 3.6.3.4 | SGB_024__k141_44623_47 | -
Copper export via ATPase | ATP [cytosol] + Copper [cytosol] + H2O [cytosol] -> ADP [cytosol] + Copper [extracellular space] + H+ [cytosol] + Phosphate [cytosol] | several | 3.6.3.4 | SGB_024__k141_44623_47 | -
D-ribose transport via ABC system | ATP [cytosol] + H2O [cytosol] + D-Ribose [extracellular space] -> ADP [cytosol] + H+ [cytosol] + Phosphate [cytosol] + D-Ribose [cytosol] | several | 3.6.3.17 | SGB_024__k141_7310_17 or (SGB_024__k141_38992_8 and SGB_024__k141_7310_27) or (SGB_024__k141_7310_21 and SGB_024__k141_7310_27) or (SGB_024__k141_15871_11 and SGB_024__k141_38992_8 and SGB_024__k141_38992_9) or (SGB_024__k141_26212_10 and SGB_024__k141_26212_12 and SGB_024__k141_34646_10) or (SGB_024__k141_38992_8 and SGB_024__k141_38992_9 and SGB_024__k141_55716_98) or (SGB_024__k141_38992_8 and SGB_024__k141_38992_9 and SGB_024__k141_7310_24) or (SGB_024__k141_34646_10 and SGB_024__k141_38992_11 and SGB_024__k141_38992_12 and SGB_024__k141_38992_13) or (SGB_024__k141_8199_12 and SGB_024__k141_8199_13 and SGB_024__k141_8199_15 and SGB_024__k141_8199_16) | -
D ribose transport out via ABC system | ATP [cytosol] + H2O [cytosol] + D-Ribose [cytosol] -> ADP [cytosol] + H+ [cytosol] + Phosphate [cytosol] + D-Ribose [extracellular space] | several | - | SGB_024__k141_15871_11 and SGB_024__k141_38992_8 and SGB_024__k141_38992_9 | -
Boundary reactions, extracellular space, both ways: 4-Hydroxy-benzyl alcohol; Dihydroxyacetone.
Boundary reactions, cytosol, both ways: Diacetyl.

Subsystem: Transport